Streptomycin biosynthesis in an organism or community that the file does not name
Subsystem of LR_RA (itsamit/BovineGut), a genome-scale metabolic model of an organism or community that the file does not name. It holds 12 reactions and 19 genes.
The model file names no subsystems; reactions are grouped by the subsystem or pathway that their identifiers have in BiGG, VMH, KEGG or MetaCyc, so a group may be only a fragment of its pathway.

- Glucose-1-phosphate + TTP <-> PPi + dTDPglucose in the c0ra. dTTP:alpha-D-glucose-1-phosphate thymidylyltransferase (EC 2.7.7.24), encoded by fig|6666666.1104744.peg.4166 or fig|6666666.1104744.peg.435.
- dTDPglucose -> H2O + dTDP-4-oxo-6-deoxy-D-glucose in the c0ra. dTDPglucose 4,6-hydro-lyase (EC 4.2.1.46), encoded by fig|6666666.1104744.peg.4169 or fig|6666666.1104744.peg.437 or fig|6666666.1104744.peg.3274.
- dTDP-4-oxo-6-deoxy-D-glucose <-> dTDP-4-oxo-L-rhamnose in the c0ra. dTDP-4-dehydro-6-deoxy-D-glucose 3,5-epimerase (EC 5.1.3.13), encoded by fig|6666666.1104744.peg.436 or fig|6666666.1104744.peg.4167.
- dTDP-rhamnose + NADP <-> NADPH + H+ + dTDP-4-oxo-L-rhamnose in the c0ra. dTDP-6-deoxy-L-mannose:NADP+ 4-oxidoreductase (EC 1.1.1.133), encoded by fig|6666666.1104744.peg.439 or fig|6666666.1104744.peg.3896 or fig|6666666.1104744.peg.4168 or fig|6666666.1104744.peg.4168 or fig|6666666.1104744.peg.3896 or fig|6666666.1104744.peg.439.
- ATP + D-Glucose -> ADP + H+ + D-glucose-6-phosphate in the c0ra. ATP:D-glucose 6-phosphotransferase (EC 2.7.1.1, 2.7.1.2), no gene assigned.
- Glucose-1-phosphate + TTP <-> PPi + dTDPglucose in the c0lr. dTTP:alpha-D-glucose-1-phosphate thymidylyltransferase (EC 2.7.7.24), encoded by fig|6666666.1104740.peg.1668.
- dTDPglucose -> H2O + dTDP-4-oxo-6-deoxy-D-glucose in the c0lr. dTDPglucose 4,6-hydro-lyase (EC 4.2.1.46), encoded by fig|6666666.1104740.peg.1384 or fig|6666666.1104740.peg.1667.
- dTDP-4-oxo-6-deoxy-D-glucose <-> dTDP-4-oxo-L-rhamnose in the c0lr. dTDP-4-dehydro-6-deoxy-D-glucose 3,5-epimerase (EC 5.1.3.13), encoded by fig|6666666.1104740.peg.1665.
- dTDP-rhamnose + NADP <-> NADPH + H+ + dTDP-4-oxo-L-rhamnose in the c0lr. dTDP-6-deoxy-L-mannose:NADP+ 4-oxidoreductase (EC 1.1.1.133), encoded by fig|6666666.1104740.peg.1666 or fig|6666666.1104740.peg.1666.
- Inositol 3-phosphate + H2O -> Phosphate + L-Inositol in the c0lr. 1D myo Inositol 3 phosphate phosphohydrolase (EC 3.1.3.25), encoded by fig|6666666.1104740.peg.1827.
- Streptomycin + ATP <-> Streptomycin 6-phosphate + ADP in the c0lr. ATP:streptomycin 6-phosphotransferase (EC 2.7.1.72), encoded by fig|6666666.1104740.peg.1724 or fig|6666666.1104740.peg.1838.
- ATP + D-Glucose <-> ADP + H+ + D-glucose-6-phosphate in the c0lr. ATP:D-glucose 6-phosphotransferase (EC 2.7.1.1, 2.7.1.2), encoded by fig|6666666.1104740.peg.2203.